Inositol phosphate metabolism in an organism or community that the file does not name
Subsystem of model_Cparapsilosis_Clean (Jeong-Ih-Shin/polymicrobial-otitis-gem), a genome-scale metabolic model of an organism or community that the file does not name. It holds 21 reactions and 16 genes.

reaction | equation | compartment | EC | gene rule | PMID
R00705__cyto: 3-Oxopropanoate + CoA + NAD+ <=> Acetyl-CoA + CO2 + NADH + H+ | C00222_3-Oxopropanoate + C00010_CoA + C00003_NAD+ ⇌ C00024_Acetyl-CoA + C00004_NADH + C00080_H+ + C00011 | cytoplasmic | 1.2.1.18 | CPAR2_500880 | -
R04513__mito: Phosphatidylinositol-3,4,5-trisphosphate + H2O <=> 1-Phosphatidyl-D-myo-inositol 4,5-bisphosphate + Orthophosphate | C05981_Phosphatidylinositol-3,4,5-trisphosphate + C00001 ⇌ C04637_1-Phosphatidyl-D-myo-inositol 4,5-bisphosphate + C00009_Orthophosphate | mitochondria | 3.1.3.67 | CPAR2_703100 | -
R09827__mito: Phosphatidylinositol-3,4,5-trisphosphate + H2O <=> 1-Phosphatidyl-1D-myo-inositol 3,4-bisphosphate + Orthophosphate | C05981_Phosphatidylinositol-3,4,5-trisphosphate + C00001 ⇌ C11554_1-Phosphatidyl-1D-myo-inositol 3,4-bisphosphate + C00009_Orthophosphate | mitochondria | 3.1.3.36 | CPAR2_703270 or CPAR2_806640 | -
R04404__mito: 1-Phosphatidyl-D-myo-inositol 4,5-bisphosphate + H2O <=> 1-Phosphatidyl-1D-myo-inositol 4-phosphate + Orthophosphate | C04637_1-Phosphatidyl-D-myo-inositol 4,5-bisphosphate + C00001 ⇌ C01277_1-Phosphatidyl-1D-myo-inositol 4-phosphate + C00009_Orthophosphate | mitochondria | 3.1.3.36 | CPAR2_806640 or CPAR2_703270 | -
R00706__cyto: 3-Oxopropanoate + CoA + NADP+ => Acetyl-CoA + CO2 + NADPH + H+ | C00222_3-Oxopropanoate + C00010_CoA + C00006_NADP+ → C00024_Acetyl-CoA + C00005_NADPH + C00080_H+ + C00011 | cytoplasmic | 1.2.1.18 | CPAR2_500880 | -
R01015__cyto: D-Glyceraldehyde 3-phosphate <=> Glycerone phosphate | C00118_D-Glyceraldehyde 3-phosphate ⇌ C00111_Glycerone phosphate | cytoplasmic | 2.4.1.205 | - | -
R07324__cyto: D-Glucose 6-phosphate <=> 1D-myo-Inositol 3-phosphate | C00092_D-Glucose 6-phosphate ⇌ C04006_1D-myo-Inositol 3-phosphate | cytoplasmic | 5.5.1.4 | CPAR2_200650 | -
R01187__cyto: 1D-myo-Inositol 3-phosphate + H2O => myo-Inositol + Orthophosphate | C04006_1D-myo-Inositol 3-phosphate + C00001 → C00009_Orthophosphate + C00137_myo-Inositol | cytoplasmic | 3.1.3.25 | - | -
R10928__cyto: 1-Phosphatidyl-1D-myo-inositol 3,5-bisphosphate + H2O <=> 1-Phosphatidyl-1D-myo-inositol 5-phosphate + Orthophosphate | C11556_1-Phosphatidyl-1D-myo-inositol 3,5-bisphosphate + C00001 ⇌ C11557_1-Phosphatidyl-1D-myo-inositol 5-phosphate + C00009_Orthophosphate | cytoplasmic | 3.1.3.95 | CPAR2_805270 | -
R04404__cyto: 1-Phosphatidyl-D-myo-inositol 4,5-bisphosphate + H2O <=> 1-Phosphatidyl-1D-myo-inositol 4-phosphate + Orthophosphate | C04637_1-Phosphatidyl-D-myo-inositol 4,5-bisphosphate + C00001 ⇌ C00009_Orthophosphate + C01277_1-Phosphatidyl-1D-myo-inositol 4-phosphate | cytoplasmic | 3.1.3.36 | CPAR2_806640 or CPAR2_703270 | -
R09827__cyto: Phosphatidylinositol-3,4,5-trisphosphate + H2O <=> 1-Phosphatidyl-1D-myo-inositol 3,4-bisphosphate + Orthophosphate | C05981_Phosphatidylinositol-3,4,5-trisphosphate + C00001 ⇌ C00009_Orthophosphate + C11554_1-Phosphatidyl-1D-myo-inositol 3,4-bisphosphate | cytoplasmic | 3.1.3.86, 3.1.3.36 | CPAR2_806640 or CPAR2_703270 | -
R03361__cyto: ATP + 1-Phosphatidyl-D-myo-inositol <=> ADP + 1-Phosphatidyl-1D-myo-inositol 4-phosphate | C01194_1-Phosphatidyl-D-myo-inositol + C00002_ATP ⇌ C00008_ADP + C01277_1-Phosphatidyl-1D-myo-inositol 4-phosphate | cytoplasmic | 2.7.1.67 | CPAR2_303580 or CPAR2_204320 | -
R05202__cyto: Phytic acid + ADP <=> 1D-myo-Inositol 1,3,4,5,6-pentakisphosphate + ATP | C00008_ADP + C01204_Phytic acid ⇌ C01284_1D-myo-Inositol 1,3,4,5,6-pentakisphosphate + C00002_ATP | cytoplasmic | 2.7.1.158 | CPAR2_301970 | -
R03469__cyto: ATP + 1-Phosphatidyl-1D-myo-inositol 4-phosphate => ADP + 1-Phosphatidyl-D-myo-inositol 4,5-bisphosphate | C00002_ATP + C01277_1-Phosphatidyl-1D-myo-inositol 4-phosphate → C04637_1-Phosphatidyl-D-myo-inositol 4,5-bisphosphate + C00008_ADP | cytoplasmic | 2.7.1.68 | CPAR2_101960 | -
R03435__cyto: 1-Phosphatidyl-D-myo-inositol 4,5-bisphosphate + H2O <=> D-myo-Inositol 1,4,5-trisphosphate + 1,2-Diacyl-sn-glycerol | C04637_1-Phosphatidyl-D-myo-inositol 4,5-bisphosphate + C00001 ⇌ C01245_D-myo-Inositol 1,4,5-trisphosphate + C00641_1,2-Diacyl-sn-glycerol | cytoplasmic | 3.1.4.11 | CPAR2_703350 or CPAR2_703180 | -
R03332__cyto: 1-Phosphatidyl-D-myo-inositol + H2O <=> Inositol 1-phosphate + 1,2-Diacyl-sn-glycerol | C01194_1-Phosphatidyl-D-myo-inositol + C00001 ⇌ C01177_Inositol 1-phosphate + C00641_1,2-Diacyl-sn-glycerol | cytoplasmic | 3.1.4.11, 4.6.1.13, 3.1.4.3 | CPAR2_703350 or CPAR2_703180 | -
R05802__cyto: ATP + 1-Phosphatidyl-1D-myo-inositol 3-phosphate => ADP + 1-Phosphatidyl-1D-myo-inositol 3,5-bisphosphate | C00002_ATP + C04549_1-Phosphatidyl-1D-myo-inositol 3-phosphate → C11556_1-Phosphatidyl-1D-myo-inositol 3,5-bisphosphate + C00008_ADP | cytoplasmic | 2.7.1.150 | CPAR2_211930 | -
R03362__cyto: ATP + 1-Phosphatidyl-D-myo-inositol => ADP + 1-Phosphatidyl-1D-myo-inositol 3-phosphate | C01194_1-Phosphatidyl-D-myo-inositol + C00002_ATP → C00008_ADP + C04549_1-Phosphatidyl-1D-myo-inositol 3-phosphate | cytoplasmic | 2.7.1.137, 2.7.1.154 | CPAR2_206880 | -
R03363__cyto: 1-Phosphatidyl-1D-myo-inositol 3-phosphate + H2O => 1-Phosphatidyl-D-myo-inositol + Orthophosphate | C04549_1-Phosphatidyl-1D-myo-inositol 3-phosphate + C00001 → C01194_1-Phosphatidyl-D-myo-inositol + C00009_Orthophosphate | cytoplasmic | 3.1.3.64 | CPAR2_805270 | -
R01184__cyto: myo-Inositol + Oxygen => D-Glucuronate + H2O | C00007_Oxygen + C00137_myo-Inositol → C00191_D-Glucuronate + C00001 | cytoplasmic | 1.13.99.1 | CPAR2_502150 | -
R01802__cyto: CDP-diacylglycerol + myo-Inositol => CMP + 1-Phosphatidyl-D-myo-inositol | C00269_CDP-diacylglycerol + C00137_myo-Inositol → C01194_1-Phosphatidyl-D-myo-inositol + C00055_CMP | cytoplasmic | 2.7.8.11 | CPAR2_500260 | -

Genes: CPAR2_500880, CPAR2_805270, CPAR2_303580, CPAR2_204320, CPAR2_703100, CPAR2_101960, CPAR2_703350, CPAR2_703180, CPAR2_200650, CPAR2_211930, CPAR2_206880, CPAR2_806640, CPAR2_703270, CPAR2_502150, CPAR2_500260, CPAR2_301970